Results_151006_Aerobic_0.25_iMM904_NADcorrected_1127_FTHFLm_g_m_n_c (tlawrence3/Tasmanian-Devil): genome-scale metabolic model of Saccharomyces cerevisiae S288C
File Results_151006_Aerobic_0.25_iMM904_NADcorrected_1127_FTHFLm_g_m_n_c.mat in the GitHub repository tlawrence3/Tasmanian-Devil.
iMM904_NADcorrected_1127_FTHFLm_g_m_n_c

The model has 652 reactions, 471 metabolites and 424 genes. Metabolites by compartment: cytosol 273, mitochondrion 94, extracellular space 79, endoplasmic reticulum 9, peroxisome 7, vacuole 6, nucleus 3.
The model file names no subsystems; reactions are grouped by the subsystem or pathway that their identifiers have in BiGG, VMH, KEGG or MetaCyc, so a group may be only a fragment of its pathway.

Subsystems (reactions, genes):
- Exchange and demand reactions: 79, 0
- Transport, extracellular: 65, 36
- Transport, Mitochondrial: 57, 7
- Nucleotide Salvage Pathway: 44, 18
- Cofactor and Prosthetic Group Biosynthesis: 26, 17
- Alternate Carbon Metabolism: 23, 37
- Valine, leucine, and isoleucine metabolism: 17, 10
- Complex Alcohol Metabolism: 16, 14
- Reactions with no subsystem: 16, 22
- Glycolysis / Gluconeogenesis: 16, 31
- Sterol Metabolism: 16, 15
- Citric Acid Cycle: 15, 23
- Pyruvate metabolism: 14, 22
- Folate Metabolism: 13, 12
- Tyrosine, Tryptophan, and Phenylalanine Metabolism: 13, 15
- Pentose phosphate pathway: 12, 17
- Arginine and proline metabolism: 11, 12
- Transport: 11, 8
- Purine and Pyrimidine Biosynthesis: 11, 10
- Transport, Vacuolar: 10, 3
- Quinone Biosynthesis: 9, 9
- Methionine Metabolism: 9, 10
- Transport, Endoplasmic Reticular: 8, 0
- Glutamate metabolism: 8, 8
- Glycine and Serine Metabolism: 7, 11
- Glycine, serine and threonine metabolism: 7, 6
- Alanine and Aspartate Metabolism: 7, 9
- Sterol Biosynthesis: 7, 5
- Oxidative Phosphorylation: 6, 15
- Anaplerotic Reactions: 5, 5
- Cysteine Metabolism: 5, 7
- Fatty Acid Metabolism: 5, 5
- Transport, Peroxisomal: 5, 0
- Heme Biosynthesis: 4, 2
- Transport, Nuclear: 4, 0
- Fatty acid elongation: 4, 4
- Cholesterol metabolism: 4, 5
- Methylglyoxal Metabolism: 4, 4
- Threonine and Lysine Metabolism: 4, 3
- Fructose and mannose metabolism: 3, 3
- Thiamine metabolism: 3, 1
- Starch and sucrose metabolism: 2, 4
- Aminosugars metabolism: 2, 2
- Nucleotides: 2, 2
- Pentose and glucuronate interconversions: 2, 2
- Glycine, serine, alanine, and threonine metabolism: 2, 2
- Butanoate metabolism: 2, 1
- Glycoprotein Metabolism: 2, 7
- Proline Metabolism: 2, 1
- Galactose metabolism: 2, 3
- Purine synthesis: 2, 2
- NAD Biosynthesis: 2, 3
- Inositol phosphate metabolism: 2, 1
- Phospholipid Metabolism: 2, 1
- Propanoate metabolism: 1, 0
- Transport of unknown mechanism: 1, 0
- IMP Biosynthesis: 1, 1
- Asparagine metabolism: 1, 4
- Steroid biosynthesis: 1, 1
- Carnitine shuttle: 1, 2
- Fatty Acid Degradation: 1, 3
- Methane metabolism: 1, 3
- Glycerophospholipid metabolism: 1, 1
- Glycerolipid metabolism: 1, 1
- Terpenoid backbone biosynthesis: 1, 0
- GlycolysisGluconeogenesis: 1, 1
- Glutathione metabolism: 1, 5
- --: 1, 0
- Purine metabolism: 1, 1
- TCA cycle: 1, 2
- Aromatic Compounds Degradation, Phenylacetyl CoA Catabolom: 1, 4
- Histidine metabolism: 1, 5
- D-Alanine metabolism: 1, 0
- Methionine and cysteine metabolism: 1, 0
- Cofactor and Prosthetic Group Metabolism: 1, 3
- Tryptophan metabolism: 1, 2
- Xylose Metabolism: 1, 1

Biomass reaction R_biomass_published: 1.1348 1 3 beta D Glucan [cytosol] + 0.4588 L_Alanine [cytosol] + 1.3076 AMP [cytosol] + 0.1607 L_Arginine [cytosol] + 0.1017 L_Asparagine [cytosol] + 0.2975 L_Aspartate [cytosol] + 1e-06 cAMP [cytosol] + 1e-06 Chitin monomer [cytosol] + 0.0471 CMP [cytosol] + 1e-06 Coenzyme_A [cytosol] + 0.0066 L_Cysteine [cytosol] + 0.0036 dTMP [cytosol] + 0.0007 Ergosterol [cytosol] + 1e-06 Flavin adenine dinucleotide oxidized [cytosol] + 0.1054 L_Glutamine [cytosol] + 0.3018 L_Glutamate [cytosol] + 0.2904 Glycine [cytosol] + 0.5185 Glycogen [cytosol] + 0.0484 GMP [cytosol] + 1e-06 Reduced_glutathione [cytosol] + 0.0663 L_Histidine [cytosol] + 0.1927 L_Isoleucine [cytosol] + 0.2964 L_Leucine [cytosol] + 0.2862 L_Lysine [cytosol] + 0.8079 Mannan [cytosol] + 0.0507 L_Methionine [cytosol] + 1e-06 Nicotinamide adenine dinucleotide [cytosol] + 0.1339 L_Phenylalanine [cytosol] + 1e-06 Protoheme [mitochondrion] + 0.1647 L_Proline [cytosol] + 1e-06 Ubiquinone_6 [mitochondrion] + 0.00099 Riboflavin [cytosol] + 0.1854 L_Serine [cytosol] + 1e-06 5 6 7 8 Tetrahydrofolate [cytosol] + 1e-06 Thiamin_triphosphate [cytosol] + 0.1914 L_Threonine [cytosol] + 0.0234 Trehalose [cytosol] + 0.0284 L_Tryptophan [cytosol] + 0.102 L_Tyrosine [cytosol] + 0.0599 UMP [cytosol] + 0.2646 L_Valine [cytosol] + 0.0015 zymosterol [cytosol] =>